One subsystem of AGORA2 Lactobacillus gasseri ATCC 33323, a genome-scale metabolic model of Lactobacillus gasseri ATCC 33323, version 2.01: 3 reactions and 2 genes.
Reactions are grouped by the subsystem they have in other AGORA2 strains.

1. adenylsuccinate lyase, EC 4.3.2.2
   N6-(1,2-Dicarboxyethyl)-AMP <=> AMP + Fumarate  (cytoplasm)
   Genes: 324831.17.peg.383
   Rhea 16856; KEGG R01083; MetaNetX MNXR95493

2. adenylosuccinate lyase, EC 4.3.2.2
   (S)-2-[5-Amino-1-(5-phospho-D-ribosyl)imidazole-4-carboxamido]succinate <=> 5-Amino-1-(5-Phospho-D-ribosyl)imidazole-4-carboxamide + Fumarate  (cytoplasm)
   Genes: 324831.17.peg.383
   MetaNetX MNXR95494

3. phosphoribosylaminoimidazole synthase, EC 6.3.3.1
   ATP + 2-(Formamido)-N1-(5-phospho-D-ribosyl)acetamidine => ADP + 5-amino-1-(5-phospho-D-ribosyl)imidazole + 2 proton + hydrogenphosphate  (cytoplasm)
   Genes: 324831.13.385_11.peg
   MetaNetX MNXR103157

Genes: 324831.17.peg.383, 324831.13.385_11.peg

Subsystem: Purine synthesis